Yersinia pestis CO92 SEED model (ModelSEED/ProjectNotebooks): Histidine Biosynthesis
Organism: Yersinia pestis CO92
9 reactions and 7 genes.

- H2O + L-histidinol-phosphate → Phosphate + H+ + L-Histidinol in the cytosol. L-Histidinol-phosphate phosphohydrolase (EC 3.1.3.15), encoded by peg.1648.
- NAD + L-Histidinol ⇌ NADH + H+ + L-Histidinal in the cytosol. L-Histidinol:NAD+ oxidoreductase (EC 1.1.1.23), encoded by peg.1650.
- H2O + NAD + L-Histidinal ⇌ NADH + 2 H+ + L-Histidine in the cytosol. L-Histidinal:NAD+ oxidoreductase (EC 1.1.1.23), encoded by peg.1650.
- 2-Oxoglutarate + L-histidinol-phosphate ⇌ L-Glutamate + imidazole acetol-phosphate in the cytosol. 5-Amino-2-oxopentanoate:2-oxoglutarate aminotransferase (EC 2.6.1.9), encoded by peg.1649.
- ATP + PRPP → PPi + Phosphoribosyl-ATP in the cytosol. 1-(5-Phospho-D-ribosyl)-ATP:pyrophosphate phosphoribosyl-transferase (EC 2.4.2.17), encoded by peg.1651.
- H2O + Phosphoribosyl-ATP → PPi + Phosphoribosyl-AMP in the cytosol. Phosphoribosyl-ATP pyrophosphohydrolase (EC 3.6.1.31), encoded by peg.1644.
- H2O + Phosphoribosyl-AMP ⇌ phosphoribosylformiminoaicar-phosphate in the cytosol. 1-(5-phospho-D-ribosyl)-AMP 1,6-hydrolase (EC 3.5.4.19), encoded by peg.1644.
- L-Glutamine + phosphoribulosylformimino-AICAR-phosphate → L-Glutamate + H+ + D-erythro-imidazol-glycerol-phosphate + AICAR in the cytosol. Imidazole-glycerol-3-phosphate synthase (EC 2.4.2.-), encoded by peg.1645 and peg.1647.
- D-erythro-imidazol-glycerol-phosphate → H2O + imidazole acetol-phosphate in the cytosol. D-erythro-1-(Imidazol-4-yl)glycerol 3-phosphate hydro-lyase (EC 4.2.1.19), encoded by peg.1648.